Model Exported from COBRA Toolbox (emilpaulitz/PCM): 2-Oxocarboxylic acid metabolism
Organism: Arabidopsis thaliana
39 reactions and 60 genes.

- Adenosine 5-triphosphate + Aspartate -> Adenosine 5-diphosphate + Aspartyl-4-phosphate in the chloroplast. ATP:L-aspartate 4-phosphotransferase (EC 2.7.2.4), encoded by LOC11410334 or LOC11438559 or lcl_NC_053048.1_prot_XP_003624490.2_2935 or lcl_NC_053048.1_prot_XP_024627012.1_2936 or lcl_NC_053048.1_prot_XP_024627013.1_2937.
- Adenosine 5-triphosphate + H+, proton + N-Acetyl-L-glutamate <-> Adenosine 5-diphosphate + N-Acetyl-L-glutamate 5-phosphate in the chloroplast. ATP:N-acetyl-L-glutamate 5-phosphotransferase (EC 2.7.2.8), encoded by LOC11429980 or lcl_NC_053044.1_prot_XP_003603511.1_5349.
- NADP+ + Orthophosphate + H+, proton + N-Acetyl-L-glutamate 5-semialdehyde <-> NADPH + N-Acetyl-L-glutamate 5-phosphate in the chloroplast. N-acetyl-L-glutamate-5-semialdehyde:NADP+ 5-oxidoreductase (phosphrylating) (EC 1.2.1.38), encoded by LOC11430592.
- NADP+ + Orthophosphate + Aspartate 4-semialdehyde <-> NADPH + H+, proton + Aspartyl-4-phosphate in the chloroplast. L-Aspartate-4-semialdehyde:NADP+ oxidoreductase (phosphorylating) (EC 1.2.1.11), encoded by LOC11415757.
- Oxalosuccinate <-> CO2, carbon dioxide + alpha-Ketoglutarate, 2-Oxoglutarate + 2 H+, proton in the chloroplast. oxalosuccinate carboxy-lyase (2-oxoglutarate-forming) (EC 1.1.1.42), encoded by LOC11419675 or lcl_NC_053046.1_prot_XP_003616186.1_3500 or lcl_NC_053046.1_prot_XP_024639616.1_3499 or lcl_NC_053047.1_prot_XP_003618179.1_103.
- alpha-Ketoglutarate, 2-Oxoglutarate + L-Alanine <-> Pyruvate + Glutamate in the chloroplast. L-alanine:2-oxoglutarate aminotransferase (EC 2.6.1.2), encoded by lcl_NC_053046.1_prot_XP_003613139.1_1822 or lcl_NC_053049.1_prot_XP_003627448.1_911.
- Pyruvate + 2 H+, proton + 2-Oxobutanoate -> CO2, carbon dioxide + (S)-2-Aceto-2-hydroxybutanoate in the chloroplast. pyruvate:2-oxobutanoate acetaldehydetransferase (decarboxylating) (EC 2.2.1.6), encoded by LOC11421182 or LOC11425585 or lcl_NC_053044.1_prot_XP_003602806.1_4703.
- (S)-2-Aceto-2-hydroxybutanoate <-> (R)-3-Hydroxy-3-methyl-2-oxopentanoate in the chloroplast. (S)-2-Aceto-2-hydroxybutanoate:NADP+ oxidoreductase (isomerizing) (EC 1.1.1.86), encoded by LOC11418347 or lcl_NC_053045.1_prot_XP_003607572.1_3364.
- NADP+ + (R)-2,3-Dihydroxy-3-methylpentanoate <-> NADPH + H+, proton + (R)-3-Hydroxy-3-methyl-2-oxopentanoate in the chloroplast. (R)-2,3-Dihydroxy-3-methylpentanoate:NADP+ oxidoreductase (isomerizing) (EC 1.1.1.86), encoded by LOC11418347 or lcl_NC_053045.1_prot_XP_003607572.1_3364.
- NADP+ + 2 H+, proton + Isocitrate <-> NADPH + Oxalosuccinate in the chloroplast. Isocitrate:NADP+ oxidoreductase (EC 1.1.1.42), encoded by LOC11419675 or lcl_NC_053046.1_prot_XP_003616186.1_3500 or lcl_NC_053046.1_prot_XP_024639616.1_3499 or lcl_NC_053047.1_prot_XP_003618179.1_103.
- alpha-Ketoglutarate, 2-Oxoglutarate + H+, proton + L-Isoleucine <-> Glutamate + (S)-3-Methyl-2-oxopentanoic acid in the chloroplast. L-Isoleucine:2-oxoglutarate aminotransferase (EC 2.6.1.42), encoded by LOC11434910.
- alpha-Ketoglutarate, 2-Oxoglutarate + Aspartate <-> Glutamate + Oxaloacetate in the chloroplast. L-Aspartate:2-oxoglutarate aminotransferase (EC 2.6.1.1), encoded by LOC25481947 or lcl_NC_053042.1_prot_XP_013465824.1_359.
- alpha-Ketoglutarate, 2-Oxoglutarate + Phenylalanine <-> Glutamate + Phenylpyruvate in the chloroplast. L-Phenylalanine:2-oxoglutarate aminotransferase (EC 2.6.1.1, 2.6.1.9), encoded by lcl_NC_053042.1_prot_XP_013465824.1_359.
- alpha-Ketoglutarate, 2-Oxoglutarate + L-Leucine <-> Glutamate + 4-Methyl-2-oxopentanoate in the chloroplast. L-Leucine:2-oxoglutarate aminotransferase (EC 2.6.1.42), encoded by LOC11434910.
- alpha-Ketoglutarate, 2-Oxoglutarate + L-Valine <-> Glutamate + 3-Methyl-2-oxobutanoate in the chloroplast. L-Valine:2-oxoglutarate aminotransferase (EC 2.6.1.42), encoded by LOC11434910.
- Glutamate + H+, proton + N-Acetylornithine -> L-Ornithine + N-Acetyl-L-glutamate in the chloroplast. N2-Acetyl-L-ornithine:L-glutamate N-acetyltransferase (EC 2.3.1.35), encoded by LOC25484110.
- [FA0705] CoA 2:0 [Acetyl coenzyme A] + Glutamate + H+, proton <-> CoA + N-Acetyl-L-glutamate in the chloroplast. acetyl-CoA:L-glutamate N-acetyltransferase (EC 2.3.1.1), encoded by AT2G37500 [At2g37500] or NAGS2 [At4g37670] or NAGS1 [At2g22910].
- alpha-Ketoglutarate, 2-Oxoglutarate + H+, proton + N-Acetylornithine <-> Glutamate + N-Acetyl-L-glutamate 5-semialdehyde in the chloroplast. N2-Acetyl-L-ornithine:2-oxoglutarate aminotransferase (EC 2.6.1.11), encoded by LOC25499934.
- H2O, water + [FA0705] CoA 2:0 [Acetyl coenzyme A] + 3-Methyl-2-oxobutanoate -> CoA + H+, proton + alpha-Isopropylmalate in the chloroplast. acetyl-CoA:3-methyl-2-oxobutanoate C-acetyltransferase (thioester-hydrolysing, carboxymethyl-forming); (EC 2.3.3.13), encoded by LOC11445801 or lcl_NC_053042.1_prot_XP_003592827.1_6121.
- 2 H+, proton + alpha-Isopropylmalate <-> H2O, water + 2-Isopropylmaleate in the chloroplast. 2-Isopropylmalate hydro-lyase (EC 4.2.1.33), encoded by (lcl_NC_053045.1_prot_XP_013454677.1_322 or lcl_NC_053045.1_prot_XP_024637877.1_321) and lcl_NC_053042.1_prot_XP_003590190.1_1957.
- H2O, water + [FA0705] CoA 2:0 [Acetyl coenzyme A] + Oxaloacetate -> CoA + H+, proton + Citrate in the chloroplast. acetyl-CoA:oxaloacetate C-acetyltransferase (thioester-hydrolysing) (EC 2.3.3.1, 2.3.3.3, 2.3.3.5, 2.3.3.16), no gene assigned.
- 2 H+, proton + (2R,3S)-3-Isopropylmalate <-> H2O, water + 2-Isopropylmaleate in the chloroplast. 3-Isopropylmalate hydro-lyase (EC 4.2.1.33), encoded by (lcl_NC_053045.1_prot_XP_013454677.1_322 or lcl_NC_053045.1_prot_XP_024637877.1_321) and lcl_NC_053042.1_prot_XP_003590190.1_1957.
- Citrate <-> H2O, water + cis-Aconitate in the chloroplast. citrate hydro-lyase (cis-aconitate-forming) (EC 4.2.1.3), encoded by LOC11416041 or LOC11440920 or lcl_NC_053043.1_prot_XP_003596988.1_3774 or lcl_NC_053045.1_prot_XP_003605929.1_1851 or lcl_NC_053046.1_prot_XP_003612247.1_1236.
- Isocitrate <-> H2O, water + cis-Aconitate in the chloroplast. isocitrate hydro-lyase (cis-aconitate-forming) (EC 4.2.1.3), encoded by LOC11416041 or LOC11440920 or lcl_NC_053043.1_prot_XP_003596988.1_3774 or lcl_NC_053045.1_prot_XP_003605929.1_1851 or lcl_NC_053046.1_prot_XP_003612247.1_1236.
- (R)-2,3-dihydroxy-3-methylbutanoate <-> H2O, water + 3-Methyl-2-oxobutanoate in the chloroplast. (R)-2,3-Dihydroxy-3-methylbutanoate hydro-lyase (EC 4.2.1.9), encoded by LOC11422645 or lcl_NC_053043.1_prot_XP_003597071.1_3853.
- H2O, water + 2-Methylmaleate -> D-erythro-3-Methylmalate in the chloroplast. 2-methylmaleate hydratase; (EC 4.2.1.35), encoded by GRMZM5G840002_T02.CDS or GRMZM2G370852_T03.CDS or GRMZM2G010044_T01.CDS or GRMZM2G370852_T01.CDS or GRMZM5G840002_T03.CDS or GRMZM5G840002_T01.CDS. Evidence and GPR from Uniprot or BRENDA
- NADH + CO2, carbon dioxide + 2 H+, proton + 2-Oxobutanoate <-> NAD+ + D-erythro-3-Methylmalate in the chloroplast. (2R,3S)-3-methylmalate:NAD+ oxidoreductase (EC 1.1.1.85), encoded by IMD1 [At5g14200] or IMD3 [At1g31180] or IMD2 [At1g80560].
- H2O, water + Pyruvate + [FA0705] CoA 2:0 [Acetyl coenzyme A] + H+, proton -> CoA + (R)-2-Methylmalate in the chloroplast. rxn05109 (EC 2.3.3.21), encoded by unknown gene. Evidence and GPR from Uniprot or BRENDA
- (R)-2-Methylmalate -> H2O, water + 2-Methylmaleate in the chloroplast. (R)-2-methylmalate hydro-lyase (2-methylmaleate-forming) (EC 4.2.1.35), encoded by GRMZM5G840002_T02.CDS or GRMZM2G010044_T03.CDS or GRMZM2G370852_T01.CDS or GRMZM2G010044_T02.CDS or GRMZM2G370852_T03.CDS or GRMZM2G010044_T01.CDS or GRMZM2G010044_T04.CDS or GRMZM5G840002_T03.CDS or GRMZM5G840002_T01.CDS. Evidence and GPR from Uniprot or BRENDA
- H2O, water + N-Acetylornithine -> Acetate + L-Ornithine + H+, proton in the chloroplast. N2-acetyl-L-ornithine amidohydrolase (EC 3.5.1.14, 3.5.1.16), encoded by Potri.001G143200 or Potri.003G091100. Evidence and GPR from Uniprot or BRENDA
- NAD+ + H+, proton + (2R,3S)-3-Isopropylmalate -> NADH + (2S)-2-Isopropyl-3-oxosuccinate in the chloroplast. (2R,3S)-3-isopropylmalate:NAD+ oxidoreductase (EC 1.1.1.85), encoded by LOC11433087.
- (2S)-2-Isopropyl-3-oxosuccinate -> CO2, carbon dioxide + H+, proton + 4-Methyl-2-oxopentanoate in the chloroplast. 2-Oxo-4-methyl-3-carboxypentanoate decarboxylation (EC 1.1.1.85), encoded by LOC11433087.
- NADP+ + (R)-2,3-dihydroxy-3-methylbutanoate <-> NADPH + H+, proton + 3-Hydroxy-3-methyl-2-oxobutanoic acid in the chloroplast. (R)-2,3-Dihydroxy-3-methylbutanoate:NADP+ oxidoreductase (isomerizing) (EC 1.1.1.86), encoded by LOC11418347 or lcl_NC_053045.1_prot_XP_003607572.1_3364.
- NADP+ + Isocitrate <-> NADPH + CO2, carbon dioxide + alpha-Ketoglutarate, 2-Oxoglutarate in the chloroplast. Isocitrate:NADP+ oxidoreductase (decarboxylating) (EC 1.1.1.42), encoded by LOC11419675 or lcl_NC_053046.1_prot_XP_003616186.1_3500 or lcl_NC_053046.1_prot_XP_024639616.1_3499 or lcl_NC_053047.1_prot_XP_003618179.1_103.
- NAD+ + CoA + alpha-Ketoglutarate, 2-Oxoglutarate -> NADH + CO2, carbon dioxide + Succinyl-CoA in the chloroplast. 2-oxoglutarate:NAD+ 2-oxidoreductase (CoA-succinylating); (EC 1.2.1.105), encoded by GRMZM2G152958_T02.CDS or GRMZM2G152958_T01.CDS or GRMZM2G145595_T02.CDS or GRMZM2G145595_T01.CDS or GRMZM2G073774_T01.CDS. Evidence and GPR from Uniprot or BRENDA
- Citrate <-> Isocitrate in the chloroplast. citrate hydroxymutase (EC 4.2.1.3), encoded by LOC11416041 or LOC11440920 or lcl_NC_053043.1_prot_XP_003596988.1_3774 or lcl_NC_053045.1_prot_XP_003605929.1_1851 or lcl_NC_053046.1_prot_XP_003612247.1_1236.
- (2R,3S)-3-Isopropylmalate <-> alpha-Isopropylmalate in the chloroplast. (2R,3S)-3-isopropylmalate hydro-lyase (2-isopropylmaleate-forming) (EC 4.2.1.33), encoded by (lcl_NC_053045.1_prot_XP_013454677.1_322 or lcl_NC_053045.1_prot_XP_024637877.1_321) and lcl_NC_053042.1_prot_XP_003590190.1_1957.
- (R)-2,3-Dihydroxy-3-methylpentanoate -> H2O, water + (S)-3-Methyl-2-oxopentanoic acid in the chloroplast. (R)-2,3-Dihydroxy-3-methylpentanoate hydro-lyase (EC 4.2.1.9), encoded by LOC11422645 or lcl_NC_053043.1_prot_XP_003597071.1_3853.
- NAD+ + (2R,3S)-3-Isopropylmalate -> NADH + CO2, carbon dioxide + 4-Methyl-2-oxopentanoate in the chloroplast. (2R,3S)-3-isopropylmalate:NAD+ oxidoreductase (EC 1.1.1.85), encoded by LOC11433087.